Organism: Homo sapiens
Category: Metabolite Pathway / Metabolic

## Summary
A triglyceride (TG, triacylglycerol, TAG, or triacylglyceride) is an ester derived from glycerol and three fatty acids. Triglycerides are the main constituents of body fat in humans and other animals, as well as vegetable fat. They are also present in the blood to enable the bidirectional transference of adipose fat and blood glucose from the liver, and are a major component of human skin oils. (Wikipedia) De novo biosynthesis of triglycerides is also known as the phosphatidic acid pathway, and it is mainly associated with the liver and adipose tissue. All membrane-localized enzymes are coloured dark green in the image. First, dihydroxyacetone phosphate (or glycerone phosphate) from glycolysis is used by the cytosolic enzyme glycerol-3-phosphate dehydrogenase [NAD(+)] to synthesize sn-glycerol 3-phosphate. Second, the mitochondrial outer membrane enzyme glycerol-3-phosphate acyltransferase esterifies an acyl-group to the sn-1 position of sn-glycerol 3-phosphate to form 1-acyl-sn-glycerol 3-phosphate (lysophosphatidic acid or LPA). The next three steps are localized to the endoplasmic reticulum membrane. The enzyme 1-acyl-sn-glycerol-3-phosphate acyltransferase converts LPA into phosphatidic acid (1,2-diacyl-sn-glycerol 3-phosphate) by esterifying an acyl-group to the sn-2 position of the glycerol backbone. Next, magnesium-dependent phosphatidate phosphatase catalyzes the conversion of phosphatidic acid into diacylglycerol. Last, the enzyme diacylglycerol O-acyltransferase synthesizes triacylglycerol from diacylglycerol and a fatty acyl-CoA.

## Proteins
Glycerol-3-phosphate acyltransferase 1, mitochondrial (GPAM, Q9HCL2); Glycerol-3-phosphate dehydrogenase [NAD(+)], cytoplasmic (GPD1, P21695); 1-acyl-sn-glycerol-3-phosphate acyltransferase alpha (AGPAT1, Q99943); Diacylglycerol O-acyltransferase 1 (DGAT1, O75907); Phosphatidate phosphatase LPIN1 (LPIN1, Q14693)

## Metabolites
Coenzyme A; DG(15:0/18:1(11Z)/0:0); Dihydroxyacetone phosphate; Glycerol 3-phosphate; Hydrogen Ion; LPA(15:0/0:0); Myristoleoyl-CoA; NAD; NADH; PA(15:0/18:1(11Z)); Pentadecanoyl-CoA; Phosphate; TG(15:0/18:1(11Z)/14:1(9Z)); Water; cis-Vaccenoyl-CoA

## Steps
1. NADH + Dihydroxyacetone phosphate + Hydrogen Ion => NAD + Glycerol 3-phosphate; catalysed by Glycerol-3-phosphate dehydrogenase [NAD(+)], cytoplasmic (GPD1)
2. Pentadecanoyl-CoA + Glycerol 3-phosphate => Coenzyme A + LPA(15:0/0:0); catalysed by Glycerol-3-phosphate acyltransferase 1, mitochondrial (GPAM)
3. LPA(15:0/0:0) + cis-Vaccenoyl-CoA => Coenzyme A + PA(15:0/18:1(11Z)); catalysed by 1-acyl-sn-glycerol-3-phosphate acyltransferase alpha (AGPAT1)
4. Water + PA(15:0/18:1(11Z)) => DG(15:0/18:1(11Z)/0:0) + Phosphate; catalysed by Phosphatidate phosphatase LPIN1 (LPIN1)
5. DG(15:0/18:1(11Z)/0:0) + Myristoleoyl-CoA => TG(15:0/18:1(11Z)/14:1(9Z)) + Coenzyme A; catalysed by Diacylglycerol O-acyltransferase 1 (DGAT1)

## Linked pathways
Glycolysis via Dihydroxyacetone phosphate

## References
PMID 18238778, PMID 21873652, PMID 16214399, PMID 8944226, PMID 24549054, PMID 7772607, PMID 14702039, PMID 17974005

Pathway: De Novo Triacylglycerol Biosynthesis TG(15:0/18:1(11Z)/14:1(9Z)) (SMP0017159, PW018034)